Glycerolipid metabolism in Lactiplantibacillus plantarum
Subsystem of Lactobacillus plantarum strain MPL16 (Tjmoutinho/Lactobacillus), a genome-scale metabolic model of Lactiplantibacillus plantarum. It holds 3 reactions and 7 genes.
The model file names no subsystems; reactions are grouped by the subsystem or pathway that their identifiers have in BiGG, VMH, KEGG or MetaCyc, so a group may be only a fragment of its pathway.

- ATP + Glycerol <=> ADP + H+ + Glycerol-3-phosphate in the cytosol. ATP:glycerol 3-phosphotransferase (EC 2.7.1.30), encoded by 1590_._267_._peg_._1369 or 1590_._267_._peg_._3329.
- NAD + Glycerol <=> NADH + H+ + D-Glyceraldehyde in the cytosol. Glycerol:NAD+ oxidoreductase (EC 1.1.1.-, 1.1.1.1, 1.1.1.21), encoded by 1590_._267_._peg_._2342 or 1590_._267_._peg_._2610 or 1590_._267_._peg_._2927 or 1590_._267_._peg_._3056.
- NAD + 1,3-Propanediol <=> NADH + H+ + 3-Hydroxypropanal in the cytosol. propane-1,3-diol:NAD+ 1-oxidoreductase (EC 1.1.1.202), encoded by 1590_._267_._peg_._2609 or 1590_._267_._peg_._2609.